A KEGG organism pathway
Organism: Desulfonema magnum (Prokaryotes > Bacteria > Thermodesulfobacteriota > Desulfonema) (part 2 of 2)
Projected from a reference pathway through KEGG orthologs, so not all of it need apply to this organism.

[Reaction sequence 12 (genes listed for only part of it)]
(7) Precorrin 2 => Sirohydrochlorin. Reaction R03947 (dnm_090220), as in step 2 of reaction sequence 8.
(8) Sirohydrochlorin => Siroheme. Reaction R02864. No gene is listed for this step.

[Reaction sequence 13]
(1) L-Glutamine => Carbamoyl phosphate. 2 ATP + L-Glutamine + HCO3- + H2O <=> 2 ADP + Orthophosphate + L-Glutamate + Carbamoyl phosphate (R00575, EC 6.3.5.5). Catalysed by carbamoyl-phosphate synthase large subunit: carB1 (dnm_007630), carB2 (dnm_015320); carbamoyl-phosphate synthase small subunit: carA (dnm_013170).
(2) Carbamoyl phosphate => N-Carbamoyl-L-aspartate. Carbamoyl phosphate + L-Aspartate <=> Orthophosphate + N-Carbamoyl-L-aspartate (R01397, EC 2.1.3.2). Catalysed by aspartate carbamoyltransferase catalytic subunit: pyrB (dnm_045900).
(3) N-Carbamoyl-L-aspartate => (S)-Dihydroorotate. (S)-Dihydroorotate + H2O <=> N-Carbamoyl-L-aspartate (R01993, EC 3.5.2.3). Catalysed by dihydroorotase: pyrC (dnm_045890), dnm_090170.
(4) (S)-Dihydroorotate => Orotate. (S)-Dihydroorotate + NAD+ <=> Orotate + H+ + NADH (R01869, EC 1.3.1.14). Catalysed by dihydroorotate dehydrogenase electron transfer subunit: pyrK2 (dnm_096240); dihydroorotate dehydrogenase (NAD+) catalytic subunit: pyrD (dnm_020270).
(5) Orotate + 5-Phospho-alpha-D-ribose 1-diphosphate => Orotidine 5'-phosphate. Orotidine 5'-phosphate + Diphosphate <=> Orotate + 5-Phospho-alpha-D-ribose 1-diphosphate (R01870, EC 2.4.2.10). Catalysed by orotate phosphoribosyltransferase: pyrE (dnm_006670).
(6) Orotidine 5'-phosphate => UMP. Orotidine 5'-phosphate <=> UMP + CO2 (R00965, EC 4.1.1.23). Catalysed by orotidine-5'-phosphate decarboxylase: pyrF (dnm_087540).

[Reaction sequence 14 (genes listed for only part of it)]
(1) Malonyl-[acyl-carrier protein] => Malonyl-[acp] methyl ester. Reaction R09543. No gene is listed for this step.
(2) Malonyl-[acp] methyl ester => 3-Ketoglutaryl-[acp] methyl ester. Malonyl-[acp] methyl ester + Malonyl-[acyl-carrier protein] <=> 3-Ketoglutaryl-[acp] methyl ester + CO2 + Acyl-carrier protein (R10115, EC 2.3.1.179, 2.3.1.41). Catalysed by 3-oxoacyl-[acyl-carrier-protein] synthase I: dnm_018320; 3-oxoacyl-[acyl-carrier-protein] synthase II: fabF (dnm_091040).
(3) 3-Ketoglutaryl-[acp] methyl ester => 3-Hydroxyglutaryl-[acp] methyl ester. 3-Ketoglutaryl-[acp] methyl ester + NADPH + H+ <=> 3-Hydroxyglutaryl-[acp] methyl ester + NADP+ (R10116, EC 1.1.1.100). Catalysed by 3-oxoacyl-[acyl-carrier protein] reductase: dnm_023000, dnm_055550, dnm_058990, fabG (dnm_091060).
(4) 3-Hydroxyglutaryl-[acp] methyl ester => Enoylglutaryl-[acp] methyl ester. 3-Hydroxyglutaryl-[acp] methyl ester <=> Enoylglutaryl-[acp] methyl ester + H2O (R10117, EC 4.2.1.59). Catalysed by 3-hydroxyacyl-[acyl-carrier-protein] dehydratase: fabZ (dnm_002180).
(5) Enoylglutaryl-[acp] methyl ester => Glutaryl-[acp] methyl ester. Reaction R10118. No gene is listed for this step.
(6) Glutaryl-[acp] methyl ester => 3-Ketopimeloyl-[acp] methyl ester. Glutaryl-[acp] methyl ester + Malonyl-[acyl-carrier protein] <=> 3-Ketopimeloyl-[acp] methyl ester + CO2 + Acyl-carrier protein (R10119, EC 2.3.1.179, 2.3.1.41). Catalysed by 3-oxoacyl-[acyl-carrier-protein] synthase I: dnm_018320; 3-oxoacyl-[acyl-carrier-protein] synthase II: fabF.
(7) 3-Ketopimeloyl-[acp] methyl ester => 3-Hydroxypimeloyl-[acp] methyl ester. 3-Ketopimeloyl-[acp] methyl ester + NADPH + H+ <=> 3-Hydroxypimeloyl-[acp] methyl ester + NADP+ (R10120, EC 1.1.1.100). Catalysed by 3-oxoacyl-[acyl-carrier protein] reductase: dnm_023000, dnm_055550, dnm_058990, fabG.
(8) 3-Hydroxypimeloyl-[acp] methyl ester => Enoylpimeloyl-[acp] methyl ester. 3-Hydroxypimeloyl-[acp] methyl ester <=> Enoylpimeloyl-[acp] methyl ester + H2O (R10121, EC 4.2.1.59). Catalysed by 3-hydroxyacyl-[acyl-carrier-protein] dehydratase: fabZ.
(9) Enoylpimeloyl-[acp] methyl ester => Pimeloyl-[acyl-carrier protein] methyl ester. Reaction R10122. No gene is listed for this step.
(10) Pimeloyl-[acyl-carrier protein] methyl ester => Pimeloyl-[acyl-carrier protein]. Reaction R09725. No gene is listed for this step.

[Reaction sequence 15 (genes listed for only part of it)]
(1) Chorismate <=> 4-Hydroxybenzoate. Reaction R01302. No gene is listed for this step.
(2) 4-Hydroxybenzoate + all-trans-Polyprenyl diphosphate => 4-Hydroxy-3-polyprenylbenzoate. all-trans-Polyprenyl diphosphate + 4-Hydroxybenzoate <=> 4-Hydroxy-3-polyprenylbenzoate + Diphosphate (R05000, EC 2.5.1.39). Catalysed by 4-hydroxybenzoate polyprenyltransferase: dnm_050660.
(3) 4-Hydroxy-3-polyprenylbenzoate => 2-Polyprenylphenol. 2-Polyprenylphenol + CO2 <=> 4-Hydroxy-3-polyprenylbenzoate (R04985, EC 4.1.1.98). Catalysed by 4-hydroxy-3-polyprenylbenzoate decarboxylase: dnm_050670; flavin prenyltransferase: ubiX (dnm_091520).
(4) 2-Polyprenylphenol => 2-Polyprenyl-6-hydroxyphenol. Reaction R08768. No gene is listed for this step.
(5) 2-Polyprenyl-6-hydroxyphenol => 2-Polyprenyl-6-methoxyphenol. 2-Polyprenyl-6-hydroxyphenol + S-Adenosyl-L-methionine <=> 2-Polyprenyl-6-methoxyphenol + S-Adenosyl-L-homocysteine (R08769, EC 2.1.1.222). Catalysed by 2-polyprenyl-6-hydroxyphenyl methylase / 3-demethylubiquinone-9 3-methyltransferase: dnm_099960.
(6) 2-Polyprenyl-6-methoxyphenol => 2-Methoxy-6-all-trans-polyprenyl-1,4-benzoquinol. Reaction R12658. No gene is listed for this step.
(7) 2-Methoxy-6-all-trans-polyprenyl-1,4-benzoquinol => 5-Methoxy-2-methyl-3-(all-trans-polyprenyl)benzene-1,4-diol. S-Adenosyl-L-methionine + 2-Methoxy-6-all-trans-polyprenyl-1,4-benzoquinol <=> S-Adenosyl-L-homocysteine + 5-Methoxy-2-methyl-3-(all-trans-polyprenyl)benzene-1,4-diol (R09737, EC 2.1.1.201). Catalysed by demethylmenaquinone methyltransferase / 2-methoxy-6-polyprenyl-1,4-benzoquinol methylase: dnm_006640.
(8) 5-Methoxy-2-methyl-3-(all-trans-polyprenyl)benzene-1,4-diol => 3-Demethylubiquinol. Reaction R12067. No gene is listed for this step.
(9) 3-Demethylubiquinol => Ubiquinol. S-Adenosyl-L-methionine + 3-Demethylubiquinol <=> S-Adenosyl-L-homocysteine + Ubiquinol (R12657, EC 2.1.1.64). Catalysed by 2-polyprenyl-6-hydroxyphenyl methylase / 3-demethylubiquinone-9 3-methyltransferase: dnm_099960.

[Reaction sequence 16 (genes listed for only part of it)]
(1) L-Valine <=> 3-Methyl-2-oxobutanoic acid. L-Valine + 2-Oxoglutarate <=> 3-Methyl-2-oxobutanoic acid + L-Glutamate (R01214, EC 2.6.1.42). Catalysed by branched-chain amino acid aminotransferase: dnm_064100, ilvE (dnm_084410).
(2) 3-Methyl-2-oxobutanoic acid => 2-Dehydropantoate. 5,10-Methylenetetrahydrofolate + 3-Methyl-2-oxobutanoic acid + H2O <=> Tetrahydrofolate + 2-Dehydropantoate (R01226, EC 2.1.2.11). Catalysed by 3-methyl-2-oxobutanoate hydroxymethyltransferase: panB (dnm_045680).
(3) 2-Dehydropantoate => (R)-Pantoate. (R)-Pantoate + NADP+ <=> 2-Dehydropantoate + NADPH + H+ (R02472, EC 1.1.1.169). Catalysed by 2-dehydropantoate 2-reductase: dnm_025910, panE (dnm_045670).
(4) New starting compound: L-Aspartate => beta-Alanine. Reaction R00489. No gene is listed for this step.
(5) (R)-Pantoate + beta-Alanine => Pantothenate. ATP + (R)-Pantoate + beta-Alanine <=> AMP + Diphosphate + Pantothenate (R02473, EC 6.3.2.1). Catalysed by pantoate--beta-alanine ligase: panC (dnm_041980).

[Reaction sequence 17 (genes listed for only part of it)]
(1) GTP => (8S)-3',8-Cyclo-7,8-dihydroguanosine 5'-triphosphate. GTP + S-Adenosyl-L-methionine + Reduced acceptor <=> (8S)-3',8-Cyclo-7,8-dihydroguanosine 5'-triphosphate + 5'-Deoxyadenosine + L-Methionine + Acceptor (R09394, EC 4.1.99.22). Catalysed by GTP 3',8-cyclase: moaA (dnm_019730).
(2) (8S)-3',8-Cyclo-7,8-dihydroguanosine 5'-triphosphate => Precursor Z. (8S)-3',8-Cyclo-7,8-dihydroguanosine 5'-triphosphate + H2O <=> Precursor Z + Diphosphate (R11372, EC 4.6.1.17). Catalysed by cyclic pyranopterin monophosphate synthase: moaC (dnm_034880).
(3) Precursor Z => Molybdopterin. Reaction R09395. No gene is listed for this step.
(4) Molybdopterin => Adenylated molybdopterin. ATP + Molybdopterin <=> Diphosphate + Adenylated molybdopterin (R09726, EC 2.7.7.75). Catalysed by molybdopterin adenylyltransferase: moaB (dnm_037810).
(5) Adenylated molybdopterin => Molybdoenzyme molybdenum cofactor. Adenylated molybdopterin + Molybdate <=> Molybdoenzyme molybdenum cofactor + AMP + H2O (R09735, EC 2.10.1.1). Catalysed by molybdopterin molybdotransferase: dnm_055860, dnm_055890, dnm_069990.

[Reaction sequence 18 (genes listed for only part of it)]
(1) Chorismate => 3-[(1-Carboxyvinyl)oxy]benzoate. Chorismate <=> 3-[(1-Carboxyvinyl)oxy]benzoate + H2O (R10666, EC 4.2.1.151). Catalysed by chorismate dehydratase: dnm_058290.
(2) 3-[(1-Carboxyvinyl)oxy]benzoate => 6-Amino-6-deoxyfutalosine. S-Adenosyl-L-methionine + 3-[(1-Carboxyvinyl)oxy]benzoate + H2O <=> 6-Amino-6-deoxyfutalosine + L-Methionine + HCO3- (R10667, EC 2.5.1.120). Catalysed by aminodeoxyfutalosine synthase: dnm_058280.
(3) 6-Amino-6-deoxyfutalosine => Dehypoxanthine futalosine. Reaction R10668. No gene is listed for this step.
(4) Dehypoxanthine futalosine => Cyclic dehypoxanthine futalosine. Dehypoxanthine futalosine + S-Adenosyl-L-methionine <=> Cyclic dehypoxanthine futalosine + 5'-Deoxyadenosine + L-Methionine (R08588, EC 1.21.98.1). Catalysed by cyclic dehypoxanthinyl futalosine synthase: dnm_058300.
(5) Cyclic dehypoxanthine futalosine => 1,4-Dihydroxy-6-naphthoate. Cyclic dehypoxanthine futalosine <=> 1,4-Dihydroxy-6-naphthoate + Glycerone (R08589, EC 4.1.99.29). Catalysed by 5,8-dihydroxy-2-naphthoate synthase: dnm_058310.

[Further reactions]
Uroporphyrinogen III => Coproporphyrinogen III. Uroporphyrinogen III <=> Coproporphyrinogen III + 4 CO2 (R03197, EC 4.1.1.37). Catalysed by uroporphyrinogen decarboxylase: dnm_093830.
Demethylmenaquinol => Menaquinol. Demethylmenaquinol + S-Adenosyl-L-methionine <=> Menaquinol + S-Adenosyl-L-homocysteine (R09736, EC 2.1.1.163). Catalysed by demethylmenaquinone methyltransferase / 2-methoxy-6-polyprenyl-1,4-benzoquinol methylase: dnm_006640.
D-Fructose 6-phosphate => D-Mannose 6-phosphate. D-Mannose 6-phosphate <=> D-Fructose 6-phosphate (R00772, EC 5.3.1.8). Catalysed by mannose-6-phosphate isomerase: manA (dnm_045760).
6-(Hydroxymethyl)-7,8-dihydropterin => Dihydropteroate. 6-(Hydroxymethyl)-7,8-dihydropterin + 4-Aminobenzoate <=> Dihydropteroate + H2O (R03066, EC 2.5.1.15). Catalysed by dihydropteroate synthase: folP (dnm_065960).
6-Hydroxymethyl-7,8-dihydropterin diphosphate => Dihydropteroate. 6-Hydroxymethyl-7,8-dihydropterin diphosphate + 4-Aminobenzoate <=> Diphosphate + Dihydropteroate (R03067, EC 2.5.1.15). Catalysed by dihydropteroate synthase: folP.
Dihydropteroate => Dihydrofolate. ATP + Dihydropteroate + L-Glutamate <=> ADP + Orthophosphate + Dihydrofolate (R02237, EC 6.3.2.12, 6.3.2.17). Catalysed by dihydrofolate synthase / folylpolyglutamate synthase: folC (dnm_032720).
Dihydrofolate <=> Tetrahydrofolate. Tetrahydrofolate + NAD+ <=> Dihydrofolate + NADH + H+ (R00936, EC 1.5.1.3). Catalysed by dihydrofolate reductase: dnm_016570.
Dihydrofolate <=> Tetrahydrofolate. Tetrahydrofolate + NADP+ <=> Dihydrofolate + NADPH + H+ (R00939, EC 1.5.1.3). Catalysed by dihydrofolate reductase: dnm_016570.
D-Glucose 1-phosphate => UDP-glucose. UTP + D-Glucose 1-phosphate <=> Diphosphate + UDP-glucose (R00289, EC 2.7.7.9). Catalysed by UTP--glucose-1-phosphate uridylyltransferase: dnm_084400.
UDP-glucose => UDP-glucuronate. UDP-glucose + H2O + 2 NAD+ <=> UDP-glucuronate + 2 NADH + 2 H+ (R00286, EC 1.1.1.22). Catalysed by UDPglucose 6-dehydrogenase: ugd (dnm_044510).
2-Oxo-3-hydroxy-4-phosphobutanoate <=> O-Phospho-4-hydroxy-L-threonine. O-Phospho-4-hydroxy-L-threonine + 2-Oxoglutarate <=> 2-Oxo-3-hydroxy-4-phosphobutanoate + L-Glutamate (R05085, EC 2.6.1.52). Catalysed by phosphoserine aminotransferase: serC (dnm_084670).
D-4'-Phosphopantothenate => (R)-4'-Phosphopantothenoyl-L-cysteine. CTP + D-4'-Phosphopantothenate + L-Cysteine <=> CMP + Diphosphate + (R)-4'-Phosphopantothenoyl-L-cysteine (R04231, EC 6.3.2.5). Catalysed by phosphopantothenoylcysteine decarboxylase / phosphopantothenate---cysteine ligase: coaBC (dnm_070870).
(R)-4'-Phosphopantothenoyl-L-cysteine => Pantetheine 4'-phosphate. (R)-4'-Phosphopantothenoyl-L-cysteine <=> Pantetheine 4'-phosphate + CO2 (R03269, EC 4.1.1.36). Catalysed by phosphopantothenoylcysteine decarboxylase / phosphopantothenate---cysteine ligase: coaBC.
Pantetheine 4'-phosphate => Dephospho-CoA. ATP + Pantetheine 4'-phosphate <=> Diphosphate + Dephospho-CoA (R03035, EC 2.7.7.3). Catalysed by pantetheine-phosphate adenylyltransferase: coaD (dnm_067490).
Dethiobiotin => Biotin. Dethiobiotin + Sulfur donor + 2 S-Adenosyl-L-methionine + 2 e- + 2 H+ <=> Biotin + 2 L-Methionine + 2 5'-Deoxyadenosine (R01078, EC 2.8.1.6). Catalysed by biotin synthase: bioB (dnm_035590).
(5-Formylfuran-3-yl)methyl phosphate => [5-(Aminomethyl)furan-3-yl]methyl phosphate. (5-Formylfuran-3-yl)methyl phosphate + L-Alanine <=> [5-(Aminomethyl)furan-3-yl]methyl phosphate + Pyruvate (R11038, EC 2.6.1.108). Catalysed by (5-formylfuran-3-yl)methyl phosphate transaminase: dnm_029950.
Pantothenate => D-4'-Phosphopantothenate. ATP + Pantothenate <=> ADP + D-4'-Phosphopantothenate (R03018, EC 2.7.1.33). Catalysed by type III pantothenate kinase: coaX (dnm_087000).
D-Ribose 5-phosphate + D-Glyceraldehyde 3-phosphate + L-Glutamine => Pyridoxal phosphate. D-Ribose 5-phosphate + D-Glyceraldehyde 3-phosphate + L-Glutamine <=> Pyridoxal phosphate + L-Glutamate + 3 H2O + Orthophosphate (R10089, EC 4.3.3.6). Catalysed by pyridoxal 5'-phosphate synthase pdxS subunit: pdxS (dnm_073530); pyridoxal 5'-phosphate synthase pdxT subunit: pdxT (dnm_073540).
GTP => 7,8-Dihydroneopterin 3'-triphosphate. GTP + H2O <=> 7,8-Dihydroneopterin 3'-triphosphate + Formate (R00424, EC 3.5.4.16). Catalysed by GTP cyclohydrolase IB: folE (dnm_006260).
7,8-Dihydroneopterin 3'-triphosphate => 6-Pyruvoyltetrahydropterin. 7,8-Dihydroneopterin 3'-triphosphate <=> 6-Pyruvoyltetrahydropterin + Triphosphate (R04286, EC 4.2.3.12). Catalysed by 6-pyruvoyltetrahydropterin/6-carboxytetrahydropterin synthase: queD (dnm_006660).
4-Methyl-5-(2-phosphooxyethyl)thiazole + 4-Amino-5-hydroxymethyl-2-methylpyrimidine diphosphate => Thiamin monophosphate. 4-Amino-5-hydroxymethyl-2-methylpyrimidine diphosphate + 4-Methyl-5-(2-phosphooxyethyl)thiazole <=> Diphosphate + Thiamin monophosphate (R03223, EC 2.5.1.3). Catalysed by thiamine-phosphate pyrophosphorylase: thiE.
NAD+ => NADP+. ATP + NAD+ <=> ADP + NADP+ (R00104, EC 2.7.1.23). Catalysed by NAD+ kinase: nadK (dnm_011300).
6-Hydroxymethyl-7,8-dihydropterin diphosphate => N-[(7,8-Dihydropterin-6-yl)methyl]-4-(beta-D-ribofuranosyl)aniline 5'-phosphate. 6-Hydroxymethyl-7,8-dihydropterin diphosphate + 4-(beta-D-Ribofuranosyl)aniline 5'-phosphate <=> N-[(7,8-Dihydropterin-6-yl)methyl]-4-(beta-D-ribofuranosyl)aniline 5'-phosphate + Diphosphate (R10339, EC 2.5.1.105). Catalysed by 7,8-dihydropterin-6-yl-methyl-4-(beta-D-ribofuranosyl)aminobenzene 5'-phosphate synthase: dnm_011390, dnm_066470, dnm_087160.
Dihydrofolate <=> Folate. Dihydrofolate + NAD+ <=> Folate + NADH + H+ (R02235, EC 1.5.1.3). Catalysed by dihydrofolate reductase: dnm_016570.
Folate => Tetrahydrofolate. Tetrahydrofolate + 2 NAD+ <=> Folate + 2 NADH + 2 H+ (R00937, EC 1.5.1.3). Catalysed by dihydrofolate reductase: dnm_016570.
Tetrahydrofolate <=> THF-L-glutamate. ATP + Tetrahydrofolate + L-Glutamate <=> ADP + Orthophosphate + THF-L-glutamate (R00942, EC 6.3.2.17). Catalysed by dihydrofolate synthase / folylpolyglutamate synthase: folC.
Folate => Tetrahydrofolate. Tetrahydrofolate + 2 NADP+ <=> Folate + 2 NADPH + 2 H+ (R00940, EC 1.5.1.3). Catalysed by dihydrofolate reductase: dnm_016570.
Dihydrofolate <=> Folate. Dihydrofolate + NADP+ <=> Folate + NADPH + H+ (R02236, EC 1.5.1.3). Catalysed by dihydrofolate reductase: dnm_016570.
UDP-glucuronate <=> UDP-D-galacturonate (R01385, EC 5.1.3.6). Catalysed by UDP-glucuronate 4-epimerase: dnm_059590.
4-Amino-5-hydroxymethyl-2-methylpyrimidine => 4-Amino-2-methyl-5-(phosphooxymethyl)pyrimidine. ATP + 4-Amino-5-hydroxymethyl-2-methylpyrimidine <=> ADP + 4-Amino-2-methyl-5-(phosphooxymethyl)pyrimidine (R03471, EC 2.7.1.49). Catalysed by hydroxymethylpyrimidine/phosphomethylpyrimidine kinase: thiD.
5-(2-Hydroxyethyl)-4-methylthiazole => 4-Methyl-5-(2-phosphooxyethyl)thiazole. ATP + 5-(2-Hydroxyethyl)-4-methylthiazole <=> ADP + 4-Methyl-5-(2-phosphooxyethyl)thiazole (R04448, EC 2.7.1.50). Catalysed by hydroxyethylthiazole kinase: thiM (dnm_012840).
Enzyme N6-(dihydrolipoyl)lysine <=> Enzyme N6-(lipoyl)lysine. Enzyme N6-(dihydrolipoyl)lysine + NAD+ <=> Enzyme N6-(lipoyl)lysine + NADH + H+ (R07618, EC 1.8.1.4). Catalysed by dihydrolipoyl dehydrogenase: lpdA (dnm_035360), ipdA (dnm_064090).
L-Methionine => S-Adenosyl-L-methionine. Orthophosphate + Diphosphate + S-Adenosyl-L-methionine <=> ATP + L-Methionine + H2O (R00177, EC 2.5.1.6). Catalysed by S-adenosylmethionine synthetase: metK (dnm_041960).
Nicotinate => Nicotinate D-ribonucleotide. Nicotinate D-ribonucleotide + Diphosphate + ADP + Orthophosphate <=> Nicotinate + 5-Phospho-alpha-D-ribose 1-diphosphate + ATP + H2O + H+ (R01724, EC 6.3.4.21). Catalysed by nicotinate phosphoribosyltransferase: pncB (dnm_045300).
Cob(I)alamin => Cobamide coenzyme. ATP + Cob(I)alamin <=> Triphosphate + Cobamide coenzyme (R01492, EC 2.5.1.17). Catalysed by cob(I)alamin adenosyltransferase: dnm_036820.
5,6,7,8-Tetrahydromethanopterin => Tetrahydrosarcinapterin. ATP + 5,6,7,8-Tetrahydromethanopterin + L-Glutamate <=> ADP + Orthophosphate + Tetrahydrosarcinapterin (R09594, EC 6.3.2.33). Catalysed by tetrahydromethanopterin:alpha-L-glutamate ligase: dnm_097390.
L-Cysteine => [Enzyme]-S-sulfanylcysteine. [Enzyme]-cysteine + L-Cysteine <=> [Enzyme]-S-sulfanylcysteine + L-Alanine (R07460, EC 2.8.1.7). Catalysed by cysteine desulfurase: nifS (dnm_062850).
7,8-Dihydrobiopterin => Tetrahydrobiopterin. Tetrahydrobiopterin + NADP+ <=> 7,8-Dihydrobiopterin + NADPH + H+ (R11765, EC 1.5.1.3). Catalysed by dihydrofolate reductase: dnm_016570.
THF-polyglutamate <=> THF-polyglutamate. ATP + THF-polyglutamate(n) + L-Glutamate <=> ADP + Orthophosphate + THF-polyglutamate(n+1) (R04241, EC 6.3.2.17). Catalysed by dihydrofolate synthase / folylpolyglutamate synthase: folC.

[Other genes on the map]
folK (dnm_046160): 2-amino-4-hydroxy-6-hydroxymethyldihydropteridine pyrophosphokinase [K00950; EC 2.7.6.3]

The pathway described above: Biosynthesis of cofactors - Desulfonema magnum
KEGG pathway dmm01240

[Modules complete in this genome]
Adenine ribonucleotide biosynthesis, IMP => ADP,ATP (M00049)
Pyrimidine ribonucleotide biosynthesis, UMP => UDP/UTP,CDP/CTP (M00052)
C1-unit interconversion, prokaryotes (M00140)
NAD biosynthesis, aspartate => quinolinate => NAD (M00115)
Heme biosynthesis, archaea, siroheme => heme (M00847)
Lipoic acid biosynthesis, plants and bacteria, octanoyl-ACP => dihydrolipoyl-E2/H (M00881)
Pyridoxal phosphate biosynthesis, R5P + glyceraldehyde-3P + glutamine => pyridoxal-P (M00916)
Thiamine biosynthesis, archaea, AIR (+ NAD+) => TMP/TPP (M00896)
